One subsystem of Latilactobacillus_curvatus_ELA214059_testmultiplegenomes (TheMEMOLab/SalmonMicrobialGenomeAtlas_SMGA), a genome-scale metabolic model of Latilactobacillus curvatus: 104 reactions and 88 genes.

reaction | equation | compartment | EC | gene rule | PMID
1,2 diacylglycerol transport (extracellular to cytoplasm, n-C18:0) | 1,2-Diacyl-sn-glycerol (dioctadecanoyl, n-C18:0) [extracellular space] => 1,2-Diacyl-sn-glycerol (dioctadecanoyl, n-C18:0) [cytosol] | several | - | - | -
4-Hydroxybenzoate transport via proton symport | 4-hydroxybenzoate [extracellular space] + proton [extracellular space] <=> 4-hydroxybenzoate [cytosol] + proton [cytosol] | several | - | - | -
Acetaldehyde Reversible Transport | Acetaldehyde [extracellular space] <=> Acetaldehyde [cytosol] | several | - | - | -
N-Acetyl-D-glucosamine transport via PEP:Pyr PTS | N-acetyl-D-glucosamine [extracellular space] + Phosphoenolpyruvate [cytosol] => N-acetyl-D-glucosamine 6-phosphate(2-) [cytosol] + Pyruvate [cytosol] | several | - | Latilactobacillus_curvatus_ELA214059__testmultiplegenomes.RAST.CDS.1554 and Latilactobacillus_curvatus_ELA214059__testmultiplegenomes.RAST.CDS.641 | -
acetate transporter | Acetate [extracellular space] <=> Acetate [cytosol] | several | - | - | -
Transport of S-adenosyl-L-homocysteine, secretion | S-Adenosyl-L-homocysteine [cytosol] => S-Adenosyl-L-homocysteine [extracellular space] | several | - | - | -
Allatoin transport in via proton symport | Allantoin [extracellular space] + proton [extracellular space] <=> Allantoin [cytosol] + proton [cytosol] | several | - | Latilactobacillus_curvatus_ELA214059__testmultiplegenomes.RAST.CDS.1539 | -
D-arabinose reversible transport | D-Arabinose [extracellular space] <=> D-Arabinose [cytosol] | several | - | - | -
arbutin transport via PEP:Pyr PTS | Arbutin [extracellular space] + Phosphoenolpyruvate [cytosol] => Arbutin 6-phosphate [cytosol] + Pyruvate [cytosol] | several | - | Latilactobacillus_curvatus_ELA214059__testmultiplegenomes.RAST.CDS.641 | -
L-arabinose transport via ABC system | L-arabinose [extracellular space] + ATP [cytosol] + Water [cytosol] => ADP [cytosol] + L-arabinose [cytosol] + proton [cytosol] + hydrogenphosphate [cytosol] | several | 3.6.3.17 | Latilactobacillus_curvatus_ELA214059__testmultiplegenomes.RAST.CDS.1346 | -
L arginine transport in via proton symport | L-arginine [extracellular space] + proton [extracellular space] => L-arginine [cytosol] + proton [cytosol] | several | - | - | -
Y+Lat2 Utilized Transport | L-arginine [extracellular space] + Ornithine [cytosol] <=> L-arginine [cytosol] + Ornithine [extracellular space] | several | - | Latilactobacillus_curvatus_ELA214059__testmultiplegenomes.RAST.CDS.1647 or Latilactobacillus_curvatus_ELA214059__testmultiplegenomes.RAST.CDS.1618 | -
arsenobetaine transport in via ABC system | Arsenobetaine [extracellular space] + ATP [cytosol] + Water [cytosol] => ADP [cytosol] + Arsenobetaine [cytosol] + proton [cytosol] + hydrogenphosphate [cytosol] | several | - | (Latilactobacillus_curvatus_ELA214059__testmultiplegenomes.RAST.CDS.90 or Latilactobacillus_curvatus_ELA214059__testmultiplegenomes.RAST.CDS.568) and (Latilactobacillus_curvatus_ELA214059__testmultiplegenomes.RAST.CDS.89 or Latilactobacillus_curvatus_ELA214059__testmultiplegenomes.RAST.CDS.567) and (Latilactobacillus_curvatus_ELA214059__testmultiplegenomes.RAST.CDS.88 or Latilactobacillus_curvatus_ELA214059__testmultiplegenomes.RAST.CDS.567) | -
L-aspartate reversible transport via proton symport | L-aspartate [extracellular space] + proton [extracellular space] <=> L-aspartate [cytosol] + proton [cytosol] | several | - | Latilactobacillus_curvatus_ELA214059__testmultiplegenomes.RAST.CDS.1455 | -
Biotin transport via ABC system | ATP [cytosol] + Biotin [extracellular space] + Water [cytosol] => ADP [cytosol] + Biotin [cytosol] + proton [cytosol] + hydrogenphosphate [cytosol] | several | - | Latilactobacillus_curvatus_ELA214059__testmultiplegenomes.RAST.CDS.1242 | -
Calcium transport via proton antiport, irreversible | calcium(2+) [extracellular space] + proton [cytosol] => calcium(2+) [cytosol] + proton [extracellular space] | several | - | - | -
cadmium transport out via ABC system | ATP [cytosol] + Cadmium [cytosol] + Water [cytosol] => ADP [cytosol] + Cadmium [extracellular space] + proton [cytosol] + hydrogenphosphate [cytosol] | several | 3.6.3.3, 3.6.3.46 | Latilactobacillus_curvatus_ELA214059__testmultiplegenomes.RAST.CDS.639 or Latilactobacillus_curvatus_ELA214059__testmultiplegenomes.RAST.CDS.333 | -
cellobiose transport via PEPPyr PTS | cellobiose [extracellular space] + Phosphoenolpyruvate [cytosol] => 6-Phospho-beta-D-glucosyl-(1,4)-D-glucose [cytosol] + Pyruvate [cytosol] | several | - | Latilactobacillus_curvatus_ELA214059__testmultiplegenomes.RAST.CDS.70 or (Latilactobacillus_curvatus_ELA214059__testmultiplegenomes.RAST.CDS.1583 or Latilactobacillus_curvatus_ELA214059__testmultiplegenomes.RAST.CDS.635 or Latilactobacillus_curvatus_ELA214059__testmultiplegenomes.RAST.CDS.83 or Latilactobacillus_curvatus_ELA214059__testmultiplegenomes.RAST.CDS.1071 or Latilactobacillus_curvatus_ELA214059__testmultiplegenomes.RAST.CDS.1576) or Latilactobacillus_curvatus_ELA214059__testmultiplegenomes.RAST.CDS.860 | -
choline transport via ABC system | ATP [cytosol] + Choline [extracellular space] + Water [cytosol] => ADP [cytosol] + Choline [cytosol] + proton [cytosol] + hydrogenphosphate [cytosol] | several | - | Latilactobacillus_curvatus_ELA214059__testmultiplegenomes.RAST.CDS.994 or Latilactobacillus_curvatus_ELA214059__testmultiplegenomes.RAST.CDS.992 or Latilactobacillus_curvatus_ELA214059__testmultiplegenomes.RAST.CDS.993 or Latilactobacillus_curvatus_ELA214059__testmultiplegenomes.RAST.CDS.995 | -
choline transport via proton symport, reversible | Choline [extracellular space] + proton [extracellular space] <=> Choline [cytosol] + proton [cytosol] | several | - | Latilactobacillus_curvatus_ELA214059__testmultiplegenomes.RAST.CDS.135 | -
Choline ABC transport | ATP [cytosol] + Choline sulfate [extracellular space] + Water [cytosol] => ADP [cytosol] + Choline sulfate [cytosol] + proton [cytosol] + hydrogenphosphate [cytosol] | several | - | Latilactobacillus_curvatus_ELA214059__testmultiplegenomes.RAST.CDS.992 | -
chorismate transport in/out via proton symport | chorismate [extracellular space] + proton [extracellular space] <=> chorismate [cytosol] + proton [cytosol] | several | - | - | -
Chloride/proton antiport | 2 Chloride [extracellular space] + proton [cytosol] <=> 2 Chloride [cytosol] + proton [extracellular space] | several | - | Latilactobacillus_curvatus_ELA214059__testmultiplegenomes.RAST.CDS.515 | -
CO2 Transporter via Diffusion | Carbon dioxide [extracellular space] <=> Carbon dioxide [cytosol] | several | - | - | -
cobalt transport in/out via permease (no H+) | Co2+ [cytosol] <=> Co2+ [extracellular space] | several | - | Latilactobacillus_curvatus_ELA214059__testmultiplegenomes.RAST.CDS.988 or Latilactobacillus_curvatus_ELA214059__testmultiplegenomes.RAST.CDS.1166 | -
cytosine transport in via proton symport | cytosine [extracellular space] + proton [extracellular space] => cytosine [cytosol] + proton [cytosol] | several | - | Latilactobacillus_curvatus_ELA214059__testmultiplegenomes.RAST.CDS.1539 | -
Crotono-betaine ABC transport | ATP [cytosol] + crotonobetaine [extracellular space] + Water [cytosol] => ADP [cytosol] + crotonobetaine [cytosol] + proton [cytosol] + hydrogenphosphate [cytosol] | several | - | (Latilactobacillus_curvatus_ELA214059__testmultiplegenomes.RAST.CDS.90 or Latilactobacillus_curvatus_ELA214059__testmultiplegenomes.RAST.CDS.568) and (Latilactobacillus_curvatus_ELA214059__testmultiplegenomes.RAST.CDS.88 or Latilactobacillus_curvatus_ELA214059__testmultiplegenomes.RAST.CDS.567) and (Latilactobacillus_curvatus_ELA214059__testmultiplegenomes.RAST.CDS.89 or Latilactobacillus_curvatus_ELA214059__testmultiplegenomes.RAST.CDS.567) | -
L-cysteine reversible transport via proton symport | L-cysteine [extracellular space] + proton [extracellular space] <=> L-cysteine [cytosol] + proton [cytosol] | several | - | - | -
M-diaminopimelic acid ABC transport | meso-2,6-Diaminoheptanedioate [extracellular space] + ATP [cytosol] + Water [cytosol] => meso-2,6-Diaminoheptanedioate [cytosol] + ADP [cytosol] + proton [cytosol] + hydrogenphosphate [cytosol] | several | - | - | -
Fatty acid (dodecanoate) transport via facilitated irreversible diffusion | laurate [extracellular space] <=> laurate [cytosol] | several | - | - | -
D-Lactate Transport via Proton Symport | proton [extracellular space] + D-lactate [extracellular space] <=> proton [cytosol] + D-lactate [cytosol] | several | - | - | -
ethanol reversible transport via proton symport | Ethanol [extracellular space] + proton [extracellular space] <=> Ethanol [cytosol] + proton [cytosol] | several | - | - | -
iron (III) transport via ABC system | ATP [cytosol] + Fe3+ [extracellular space] + Water [cytosol] => ADP [cytosol] + Fe3+ [cytosol] + proton [cytosol] + hydrogenphosphate [cytosol] | several | 3.6.3.30 | - | -
Folate Transport via Proton Symport | Folate [extracellular space] + proton [extracellular space] <=> Folate [cytosol] + proton [cytosol] | several | - | - | -
formate transport via diffusion | Formate [extracellular space] <=> Formate [cytosol] | several | - | - | -
D-fructose transport via PEP:Pyr PTS | D-Fructose [extracellular space] + Phosphoenolpyruvate [cytosol] => D-Fructose 1-phosphate [cytosol] + Pyruvate [cytosol] | several | - | Latilactobacillus_curvatus_ELA214059__testmultiplegenomes.RAST.CDS.1624 or Latilactobacillus_curvatus_ELA214059__testmultiplegenomes.RAST.CDS.641 or Latilactobacillus_curvatus_ELA214059__testmultiplegenomes.RAST.CDS.1624 or Latilactobacillus_curvatus_ELA214059__testmultiplegenomes.RAST.CDS.1624 | -
Galactitol transport via PEP:Pyr PTS | galactitol [extracellular space] + Phosphoenolpyruvate [cytosol] => Galactitol 1-phosphate [cytosol] + Pyruvate [cytosol] | several | - | Latilactobacillus_curvatus_ELA214059__testmultiplegenomes.RAST.CDS.641 | -
D-glucosamine transport via PEP:Pyr PTS | D-Glucosamine [extracellular space] + Phosphoenolpyruvate [cytosol] => D-Glucosamine 6-phosphate [cytosol] + Pyruvate [cytosol] | several | - | Latilactobacillus_curvatus_ELA214059__testmultiplegenomes.RAST.CDS.641 | -
gbbtn[c] ABC transport | ATP [cytosol] + gamma-butyrobetaine [extracellular space] + Water [cytosol] => ADP [cytosol] + gamma-butyrobetaine [cytosol] + proton [cytosol] + hydrogenphosphate [cytosol] | several | - | (Latilactobacillus_curvatus_ELA214059__testmultiplegenomes.RAST.CDS.568 or Latilactobacillus_curvatus_ELA214059__testmultiplegenomes.RAST.CDS.90) and (Latilactobacillus_curvatus_ELA214059__testmultiplegenomes.RAST.CDS.567 or Latilactobacillus_curvatus_ELA214059__testmultiplegenomes.RAST.CDS.88) and (Latilactobacillus_curvatus_ELA214059__testmultiplegenomes.RAST.CDS.567 or Latilactobacillus_curvatus_ELA214059__testmultiplegenomes.RAST.CDS.89) | -
D-gluconate transport via proton symport, reversible | D-gluconate [extracellular space] + proton [extracellular space] <=> D-gluconate [cytosol] + proton [cytosol] | several | - | Latilactobacillus_curvatus_ELA214059__testmultiplegenomes.RAST.CDS.97 | -
D-glucose transport via ABC system | ATP [cytosol] + D-glucose [extracellular space] + Water [cytosol] => ADP [cytosol] + D-glucose [cytosol] + proton [cytosol] + hydrogenphosphate [cytosol] | several | 3.6.3.17 | Latilactobacillus_curvatus_ELA214059__testmultiplegenomes.RAST.CDS.1346 | -
D-glucose transport via PEP:Pyr PTS | D-glucose [extracellular space] + Phosphoenolpyruvate [cytosol] => D-Glucose 6-phosphate [cytosol] + Pyruvate [cytosol] | several | - | Latilactobacillus_curvatus_ELA214059__testmultiplegenomes.RAST.CDS.641 or Latilactobacillus_curvatus_ELA214059__testmultiplegenomes.RAST.CDS.642 | -
D-glucose transport in via proton symport | D-glucose [extracellular space] + proton [extracellular space] => D-glucose [cytosol] + proton [cytosol] | several | - | Latilactobacillus_curvatus_ELA214059__testmultiplegenomes.RAST.CDS.1545 | -
L-glutamine transport via ABC system | ATP [cytosol] + L-glutamine [extracellular space] + Water [cytosol] => ADP [cytosol] + L-glutamine [cytosol] + proton [cytosol] + hydrogenphosphate [cytosol] | several | 3.6.3.21 | Latilactobacillus_curvatus_ELA214059__testmultiplegenomes.RAST.CDS.669 or Latilactobacillus_curvatus_ELA214059__testmultiplegenomes.RAST.CDS.669 | -
L-glutamate transport via proton symport, reversible | L-glutamate [extracellular space] + proton [extracellular space] <=> L-glutamate [cytosol] + proton [cytosol] | several | - | Latilactobacillus_curvatus_ELA214059__testmultiplegenomes.RAST.CDS.1455 | -
Glycine betaine transport via ABC system | ATP [cytosol] + glycine betaine [extracellular space] + Water [cytosol] => ADP [cytosol] + glycine betaine [cytosol] + proton [cytosol] + hydrogenphosphate [cytosol] | several | - | (Latilactobacillus_curvatus_ELA214059__testmultiplegenomes.RAST.CDS.568 or Latilactobacillus_curvatus_ELA214059__testmultiplegenomes.RAST.CDS.90) or ((Latilactobacillus_curvatus_ELA214059__testmultiplegenomes.RAST.CDS.567 or Latilactobacillus_curvatus_ELA214059__testmultiplegenomes.RAST.CDS.88) and (Latilactobacillus_curvatus_ELA214059__testmultiplegenomes.RAST.CDS.89 or Latilactobacillus_curvatus_ELA214059__testmultiplegenomes.RAST.CDS.567) and (Latilactobacillus_curvatus_ELA214059__testmultiplegenomes.RAST.CDS.90 or Latilactobacillus_curvatus_ELA214059__testmultiplegenomes.RAST.CDS.568)) | -
Glycine betaine transport via proton symport, reversible | glycine betaine [extracellular space] + proton [extracellular space] <=> glycine betaine [cytosol] + proton [cytosol] | several | - | Latilactobacillus_curvatus_ELA214059__testmultiplegenomes.RAST.CDS.135 | -
Gly-Cys ABC transporter | ATP [cytosol] + Gly-Cys [extracellular space] + Water [cytosol] => ADP [cytosol] + Gly-Cys [cytosol] + proton [cytosol] + hydrogenphosphate [cytosol] | several | - | Latilactobacillus_curvatus_ELA214059__testmultiplegenomes.RAST.CDS.810 or Latilactobacillus_curvatus_ELA214059__testmultiplegenomes.RAST.CDS.811 | -
Glycerol Transport via Channel | Glycerol [cytosol] <=> Glycerol [extracellular space] | several | - | Latilactobacillus_curvatus_ELA214059__testmultiplegenomes.RAST.CDS.953 or Latilactobacillus_curvatus_ELA214059__testmultiplegenomes.RAST.CDS.759 or Latilactobacillus_curvatus_ELA214059__testmultiplegenomes.RAST.CDS.733 | -
Glycine Reversible Transport via Proton Symport | Glycine [extracellular space] + proton [extracellular space] <=> Glycine [cytosol] + proton [cytosol] | several | - | - | -
H2O Transport via Diffusion | Water [extracellular space] <=> Water [cytosol] | several | - | - | -
Heme transport via ABC system | ATP [cytosol] + Water [cytosol] + Protoheme [extracellular space] => ADP [cytosol] + proton [cytosol] + Protoheme [cytosol] + hydrogenphosphate [cytosol] | several | 3.6.3.41 | - | -
Mercury (Hg+2) ABC transporter | ATP [cytosol] + Water [cytosol] + Hg2+ [cytosol] => ADP [cytosol] + proton [cytosol] + Hg2+ [extracellular space] + hydrogenphosphate [cytosol] | several | - | Latilactobacillus_curvatus_ELA214059__testmultiplegenomes.RAST.CDS.333 or Latilactobacillus_curvatus_ELA214059__testmultiplegenomes.RAST.CDS.639 | -
L-histidine reversible transport via proton symport | proton [extracellular space] + L-histidine [extracellular space] <=> proton [cytosol] + L-histidine [cytosol] | several | - | - | -
L-isoleucine reversible transport via proton symport | proton [extracellular space] + L-isoleucine [extracellular space] <=> proton [cytosol] + L-isoleucine [cytosol] | several | - | - | -
potassium transport via uniport reversible (facilitated diffusion) | potassium [extracellular space] <=> potassium [cytosol] | several | - | - | -
potassium irreversible transport  via proton symport | proton [extracellular space] + potassium [extracellular space] => proton [cytosol] + potassium [cytosol] | several | - | Latilactobacillus_curvatus_ELA214059__testmultiplegenomes.RAST.CDS.729 | -
L-leucine reversible transport via proton symport | proton [extracellular space] + L-leucine [extracellular space] <=> proton [cytosol] + L-leucine [cytosol] | several | - | - | -
maltose transport via ABC system | ATP [cytosol] + Water [cytosol] + Maltose [extracellular space] => ADP [cytosol] + proton [cytosol] + Maltose [cytosol] + hydrogenphosphate [cytosol] | several | 3.6.3.19 | Latilactobacillus_curvatus_ELA214059__testmultiplegenomes.RAST.CDS.1346 | -
maltose transport via PEP:Pyr PTS | Maltose [extracellular space] + Phosphoenolpyruvate [cytosol] => Maltose 6-phosphate [cytosol] + Pyruvate [cytosol] | several | - | Latilactobacillus_curvatus_ELA214059__testmultiplegenomes.RAST.CDS.641 | -
D-mannose transport via PEP:Pyr PTS | D-Mannose [extracellular space] + Phosphoenolpyruvate [cytosol] => D-Mannose 6-phosphate [cytosol] + Pyruvate [cytosol] | several | - | (Latilactobacillus_curvatus_ELA214059__testmultiplegenomes.RAST.CDS.1097 or Latilactobacillus_curvatus_ELA214059__testmultiplegenomes.RAST.CDS.1458) or (Latilactobacillus_curvatus_ELA214059__testmultiplegenomes.RAST.CDS.1378 and Latilactobacillus_curvatus_ELA214059__testmultiplegenomes.RAST.CDS.641) or (Latilactobacillus_curvatus_ELA214059__testmultiplegenomes.RAST.CDS.1378 or Latilactobacillus_curvatus_ELA214059__testmultiplegenomes.RAST.CDS.1094) or Latilactobacillus_curvatus_ELA214059__testmultiplegenomes.RAST.CDS.1456 or (Latilactobacillus_curvatus_ELA214059__testmultiplegenomes.RAST.CDS.1099 or Latilactobacillus_curvatus_ELA214059__testmultiplegenomes.RAST.CDS.1456) or (Latilactobacillus_curvatus_ELA214059__testmultiplegenomes.RAST.CDS.1378 or Latilactobacillus_curvatus_ELA214059__testmultiplegenomes.RAST.CDS.1098 or Latilactobacillus_curvatus_ELA214059__testmultiplegenomes.RAST.CDS.1457) | -
D-methionine transport via ABC system | ATP [cytosol] + Water [cytosol] + D-Methionine [extracellular space] => ADP [cytosol] + proton [cytosol] + D-Methionine [cytosol] + hydrogenphosphate [cytosol] | several | - | Latilactobacillus_curvatus_ELA214059__testmultiplegenomes.RAST.CDS.680 and Latilactobacillus_curvatus_ELA214059__testmultiplegenomes.RAST.CDS.679 | -
L-methionine S-oxide transport via ABC system | ATP [cytosol] + Water [cytosol] + L-Methionine Sulfoxide [extracellular space] => ADP [cytosol] + proton [cytosol] + L-Methionine Sulfoxide [cytosol] + hydrogenphosphate [cytosol] | several | - | Latilactobacillus_curvatus_ELA214059__testmultiplegenomes.RAST.CDS.680 and Latilactobacillus_curvatus_ELA214059__testmultiplegenomes.RAST.CDS.679 | -
L-methionine R-oxide transport via ABC system | ATP [cytosol] + Water [cytosol] + L-methionine-R-sulfoxide [extracellular space] => ADP [cytosol] + proton [cytosol] + L-methionine-R-sulfoxide [cytosol] + hydrogenphosphate [cytosol] | several | - | Latilactobacillus_curvatus_ELA214059__testmultiplegenomes.RAST.CDS.680 and Latilactobacillus_curvatus_ELA214059__testmultiplegenomes.RAST.CDS.679 | -
L-methionine transport via ABC system | ATP [cytosol] + Water [cytosol] + L-methionine [extracellular space] => ADP [cytosol] + proton [cytosol] + L-methionine [cytosol] + hydrogenphosphate [cytosol] | several | - | (Latilactobacillus_curvatus_ELA214059__testmultiplegenomes.RAST.CDS.679 and Latilactobacillus_curvatus_ELA214059__testmultiplegenomes.RAST.CDS.680) or Latilactobacillus_curvatus_ELA214059__testmultiplegenomes.RAST.CDS.681 | -
mannitol transport via PEP:Pyr PTS | D-Mannitol [extracellular space] + Phosphoenolpyruvate [cytosol] => D-Mannitol 1-phosphate [cytosol] + Pyruvate [cytosol] | several | - | Latilactobacillus_curvatus_ELA214059__testmultiplegenomes.RAST.CDS.641 | -
manganese transport via ABC system | ATP [cytosol] + Water [cytosol] + Mn2+ [extracellular space] => ADP [cytosol] + proton [cytosol] + Mn2+ [cytosol] + hydrogenphosphate [cytosol] | several | 3.6.3.35 | Latilactobacillus_curvatus_ELA214059__testmultiplegenomes.RAST.CDS.1091 and Latilactobacillus_curvatus_ELA214059__testmultiplegenomes.RAST.CDS.1093 and Latilactobacillus_curvatus_ELA214059__testmultiplegenomes.RAST.CDS.1092 | -
manganese transport in via proton symport | proton [extracellular space] + Mn2+ [extracellular space] => proton [cytosol] + Mn2+ [cytosol] | several | - | Latilactobacillus_curvatus_ELA214059__testmultiplegenomes.RAST.CDS.147 or Latilactobacillus_curvatus_ELA214059__testmultiplegenomes.RAST.CDS.96 | -
Uptake of Nicotinic Acid | Nicotinate [extracellular space] => Nicotinate [cytosol] | several | - | - | -
Sodium Proton Antiporter (H:Na Is 1:1) | proton [extracellular space] + Sodium [cytosol] <=> proton [cytosol] + Sodium [extracellular space] | several | - | (Latilactobacillus_curvatus_ELA214059__testmultiplegenomes.RAST.CDS.1360 or Latilactobacillus_curvatus_ELA214059__testmultiplegenomes.RAST.CDS.1616 or Latilactobacillus_curvatus_ELA214059__testmultiplegenomes.RAST.CDS.442 or Latilactobacillus_curvatus_ELA214059__testmultiplegenomes.RAST.CDS.1615) or (Latilactobacillus_curvatus_ELA214059__testmultiplegenomes.RAST.CDS.1360 or Latilactobacillus_curvatus_ELA214059__testmultiplegenomes.RAST.CDS.1616 or Latilactobacillus_curvatus_ELA214059__testmultiplegenomes.RAST.CDS.442 or Latilactobacillus_curvatus_ELA214059__testmultiplegenomes.RAST.CDS.1615) or Latilactobacillus_curvatus_ELA214059__testmultiplegenomes.RAST.CDS.461 or Latilactobacillus_curvatus_ELA214059__testmultiplegenomes.RAST.CDS.1597 or Latilactobacillus_curvatus_ELA214059__testmultiplegenomes.RAST.CDS.994 or Latilactobacillus_curvatus_ELA214059__testmultiplegenomes.RAST.CDS.993 or Latilactobacillus_curvatus_ELA214059__testmultiplegenomes.RAST.CDS.995 or Latilactobacillus_curvatus_ELA214059__testmultiplegenomes.RAST.CDS.661 | -
Transport of Ammonium ion | Ammonium [extracellular space] <=> Ammonium [cytosol] | several | - | - | -
O2 transport in via diffusion | O2 [extracellular space] => O2 [cytosol] | several | - | - | -
Lead (Pb+2) ABC transporter | ATP [cytosol] + Water [cytosol] + Lead [cytosol] => ADP [cytosol] + proton [cytosol] + Lead [extracellular space] + hydrogenphosphate [cytosol] | several | - | Latilactobacillus_curvatus_ELA214059__testmultiplegenomes.RAST.CDS.333 or Latilactobacillus_curvatus_ELA214059__testmultiplegenomes.RAST.CDS.639 | -
L-phenylalanine reversible transport via proton symport | proton [extracellular space] + L-phenylalanine [extracellular space] <=> proton [cytosol] + L-phenylalanine [cytosol] | several | - | - | -
phosphate transport via ABC system | ATP [cytosol] + Water [cytosol] + hydrogenphosphate [extracellular space] => ADP [cytosol] + proton [cytosol] + 2 hydrogenphosphate [cytosol] | several | 3.6.3.27 | (Latilactobacillus_curvatus_ELA214059__testmultiplegenomes.RAST.CDS.1253 or Latilactobacillus_curvatus_ELA214059__testmultiplegenomes.RAST.CDS.1192) or Latilactobacillus_curvatus_ELA214059__testmultiplegenomes.RAST.CDS.1193 or (Latilactobacillus_curvatus_ELA214059__testmultiplegenomes.RAST.CDS.1196 or Latilactobacillus_curvatus_ELA214059__testmultiplegenomes.RAST.CDS.1195) or (Latilactobacillus_curvatus_ELA214059__testmultiplegenomes.RAST.CDS.1699 or Latilactobacillus_curvatus_ELA214059__testmultiplegenomes.RAST.CDS.714 or Latilactobacillus_curvatus_ELA214059__testmultiplegenomes.RAST.CDS.1591) or Latilactobacillus_curvatus_ELA214059__testmultiplegenomes.RAST.CDS.1194 | -
Pantothenate reversible transport via proton symport | proton [extracellular space] + (R)-Pantothenate [extracellular space] <=> proton [cytosol] + (R)-Pantothenate [cytosol] | several | - | - | -
L-Proline Reversible Transport via Proton Symport | proton [extracellular space] + L-proline [extracellular space] <=> proton [cytosol] + L-proline [cytosol] | several | - | - | -
Putrescine-ABC transport | ATP [cytosol] + Water [cytosol] + Putrescine [extracellular space] => ADP [cytosol] + proton [cytosol] + hydrogenphosphate [cytosol] + Putrescine [cytosol] | several | 3.6.3.31 | Latilactobacillus_curvatus_ELA214059__testmultiplegenomes.RAST.CDS.467 or Latilactobacillus_curvatus_ELA214059__testmultiplegenomes.RAST.CDS.466 or Latilactobacillus_curvatus_ELA214059__testmultiplegenomes.RAST.CDS.469 or Latilactobacillus_curvatus_ELA214059__testmultiplegenomes.RAST.CDS.468 | -
Transport of Pyridoxal | Pyridoxal [extracellular space] <=> Pyridoxal [cytosol] | several | - | - | -
riboflavin transport in via proton symport reversible | proton [extracellular space] + Riboflavin [extracellular space] <=> proton [cytosol] + Riboflavin [cytosol] | several | - | Latilactobacillus_curvatus_ELA214059__testmultiplegenomes.RAST.CDS.384 | -
D-ribose transport via ABC system | ATP [cytosol] + Water [cytosol] + D-ribose [extracellular space] => ADP [cytosol] + proton [cytosol] + hydrogenphosphate [cytosol] + D-ribose [cytosol] | several | 3.6.3.17 | Latilactobacillus_curvatus_ELA214059__testmultiplegenomes.RAST.CDS.1047 or Latilactobacillus_curvatus_ELA214059__testmultiplegenomes.RAST.CDS.1046 | -
salicin transport via PEP:Pyr PTS | Phosphoenolpyruvate [cytosol] + Salicin [extracellular space] => Pyruvate [cytosol] + Salicin 6-phosphate [cytosol] | several | - | Latilactobacillus_curvatus_ELA214059__testmultiplegenomes.RAST.CDS.641 | -
D sorbitol transport via PEPPyr PTS | Phosphoenolpyruvate [cytosol] + D-glucitol [extracellular space] => Pyruvate [cytosol] + D-Sorbitol 6-phosphate [cytosol] | several | - | Latilactobacillus_curvatus_ELA214059__testmultiplegenomes.RAST.CDS.641 | -
Siroheme transport via ABC system | ATP [cytosol] + Water [cytosol] + Siroheme [extracellular space] => ADP [cytosol] + proton [cytosol] + hydrogenphosphate [cytosol] + Siroheme [cytosol] | several | - | - | -
sulfate transport in via proton symport | proton [extracellular space] + sulfate [extracellular space] <=> proton [cytosol] + sulfate [cytosol] | several | - | - | -
spermidine transport via ABC system | ATP [cytosol] + Water [cytosol] + Spermidine [extracellular space] => ADP [cytosol] + proton [cytosol] + hydrogenphosphate [cytosol] + Spermidine [cytosol] | several | 3.6.3.31 | Latilactobacillus_curvatus_ELA214059__testmultiplegenomes.RAST.CDS.467 or Latilactobacillus_curvatus_ELA214059__testmultiplegenomes.RAST.CDS.466 or Latilactobacillus_curvatus_ELA214059__testmultiplegenomes.RAST.CDS.469 or Latilactobacillus_curvatus_ELA214059__testmultiplegenomes.RAST.CDS.468 | -
succinate transport via proton symport | proton [extracellular space] + Succinate [extracellular space] <=> proton [cytosol] + Succinate [cytosol] | several | - | - | -
sucrose transport via PEP:Pyr PTS | Phosphoenolpyruvate [cytosol] + Sucrose [extracellular space] => Pyruvate [cytosol] + Sucrose 6-phosphate [cytosol] | several | - | Latilactobacillus_curvatus_ELA214059__testmultiplegenomes.RAST.CDS.641 | -
Thiamine Transport in via Proton Antiport | proton [cytosol] + Thiamin [extracellular space] <=> proton [extracellular space] + Thiamin [cytosol] | several | - | Latilactobacillus_curvatus_ELA214059__testmultiplegenomes.RAST.CDS.1539 | -
L-threonine reversible transport via proton symport | proton [extracellular space] + L-threonine [extracellular space] <=> proton [cytosol] + L-threonine [cytosol] | several | - | - | -
trehalose transport via PEP:Pyr PTS | Phosphoenolpyruvate [cytosol] + Trehalose [extracellular space] => Pyruvate [cytosol] + alpha,alpha-Trehalose 6-phosphate [cytosol] | several | 2.7.1.69 | Latilactobacillus_curvatus_ELA214059__testmultiplegenomes.RAST.CDS.1551 or Latilactobacillus_curvatus_ELA214059__testmultiplegenomes.RAST.CDS.1551 or Latilactobacillus_curvatus_ELA214059__testmultiplegenomes.RAST.CDS.1551 or Latilactobacillus_curvatus_ELA214059__testmultiplegenomes.RAST.CDS.641 | -
L-tryptophan reversible transport via proton symport | proton [extracellular space] + L-tryptophan [extracellular space] <=> proton [cytosol] + L-tryptophan [cytosol] | several | - | - | -
Tetradecanoate transport via proton symport | proton [extracellular space] + tetradecanoate (n-C14:0) [extracellular space] => proton [cytosol] + tetradecanoate (n-C14:0) [cytosol] | several | - | - | -
L-tyrosine reversible transport via proton symport | proton [extracellular space] + L-tyrosine [extracellular space] <=> proton [cytosol] + L-tyrosine [cytosol] | several | - | - | -
uracil transport in via proton symport | proton [extracellular space] + uracil [extracellular space] => proton [cytosol] + uracil [cytosol] | several | - | Latilactobacillus_curvatus_ELA214059__testmultiplegenomes.RAST.CDS.1539 or Latilactobacillus_curvatus_ELA214059__testmultiplegenomes.RAST.CDS.313 or Latilactobacillus_curvatus_ELA214059__testmultiplegenomes.RAST.CDS.313 | -
L-valine reversible transport via proton symport | proton [extracellular space] + L-valine [extracellular space] <=> proton [cytosol] + L-valine [cytosol] | several | - | - | -
xanthine transport in via proton symport | proton [extracellular space] + Xanthine [extracellular space] <=> proton [cytosol] + Xanthine [cytosol] | several | - | Latilactobacillus_curvatus_ELA214059__testmultiplegenomes.RAST.CDS.1015 or Latilactobacillus_curvatus_ELA214059__testmultiplegenomes.RAST.CDS.94 | -
zinc transport via ABC system | ATP [cytosol] + Water [cytosol] + Zinc [extracellular space] => ADP [cytosol] + proton [cytosol] + hydrogenphosphate [cytosol] + Zinc [cytosol] | several | 3.6.3.5 | Latilactobacillus_curvatus_ELA214059__testmultiplegenomes.RAST.CDS.114 or Latilactobacillus_curvatus_ELA214059__testmultiplegenomes.RAST.CDS.112 or Latilactobacillus_curvatus_ELA214059__testmultiplegenomes.RAST.CDS.113 | -
Copper transport via ABC system | ATP [cytosol] + Cu2+ [extracellular space] + Water [cytosol] => ADP [cytosol] + Cu2+ [cytosol] + proton [cytosol] + hydrogenphosphate [cytosol] | several | 3.6.3.4 | Latilactobacillus_curvatus_ELA214059__testmultiplegenomes.RAST.CDS.639 or Latilactobacillus_curvatus_ELA214059__testmultiplegenomes.RAST.CDS.333 | -
Copper export via ATPase | ATP [cytosol] + Cu2+ [cytosol] + Water [cytosol] => ADP [cytosol] + Cu2+ [extracellular space] + proton [cytosol] + hydrogenphosphate [cytosol] | several | 3.6.3, 3.6.3.4 | Latilactobacillus_curvatus_ELA214059__testmultiplegenomes.RAST.CDS.639 or Latilactobacillus_curvatus_ELA214059__testmultiplegenomes.RAST.CDS.333 | -
L-lysine reversible transport via proton symport | proton [extracellular space] + L-lysine [extracellular space] <=> proton [cytosol] + L-lysine [cytosol] | several | - | Latilactobacillus_curvatus_ELA214059__testmultiplegenomes.RAST.CDS.532 | -
L-lysine transport out via proton antiport (cytoplasm to extracellular) | proton [extracellular space] + L-lysine [cytosol] => proton [cytosol] + L-lysine [extracellular space] | several | - | - | -
magnesium transport via ABC system | ATP [cytosol] + Water [cytosol] + magnesium [extracellular space] => ADP [cytosol] + proton [cytosol] + magnesium [cytosol] + hydrogenphosphate [cytosol] | several | 3.6.3.2 | - | -
magnesium transport in/out via permease (no H+) | magnesium [cytosol] <=> magnesium [extracellular space] | several | - | Latilactobacillus_curvatus_ELA214059__testmultiplegenomes.RAST.CDS.1166 or Latilactobacillus_curvatus_ELA214059__testmultiplegenomes.RAST.CDS.988 | -

Genes: Latilactobacillus_curvatus_ELA214059__testmultiplegenomes.RAST.CDS.1554, Latilactobacillus_curvatus_ELA214059__testmultiplegenomes.RAST.CDS.641, Latilactobacillus_curvatus_ELA214059__testmultiplegenomes.RAST.CDS.1539, Latilactobacillus_curvatus_ELA214059__testmultiplegenomes.RAST.CDS.1346, Latilactobacillus_curvatus_ELA214059__testmultiplegenomes.RAST.CDS.90, Latilactobacillus_curvatus_ELA214059__testmultiplegenomes.RAST.CDS.568, Latilactobacillus_curvatus_ELA214059__testmultiplegenomes.RAST.CDS.89, Latilactobacillus_curvatus_ELA214059__testmultiplegenomes.RAST.CDS.567, Latilactobacillus_curvatus_ELA214059__testmultiplegenomes.RAST.CDS.88, Latilactobacillus_curvatus_ELA214059__testmultiplegenomes.RAST.CDS.1455, Latilactobacillus_curvatus_ELA214059__testmultiplegenomes.RAST.CDS.1242, Latilactobacillus_curvatus_ELA214059__testmultiplegenomes.RAST.CDS.639, Latilactobacillus_curvatus_ELA214059__testmultiplegenomes.RAST.CDS.333, Latilactobacillus_curvatus_ELA214059__testmultiplegenomes.RAST.CDS.70, Latilactobacillus_curvatus_ELA214059__testmultiplegenomes.RAST.CDS.1583, Latilactobacillus_curvatus_ELA214059__testmultiplegenomes.RAST.CDS.635, Latilactobacillus_curvatus_ELA214059__testmultiplegenomes.RAST.CDS.83, Latilactobacillus_curvatus_ELA214059__testmultiplegenomes.RAST.CDS.1071, Latilactobacillus_curvatus_ELA214059__testmultiplegenomes.RAST.CDS.1576, Latilactobacillus_curvatus_ELA214059__testmultiplegenomes.RAST.CDS.860, Latilactobacillus_curvatus_ELA214059__testmultiplegenomes.RAST.CDS.994, Latilactobacillus_curvatus_ELA214059__testmultiplegenomes.RAST.CDS.992, Latilactobacillus_curvatus_ELA214059__testmultiplegenomes.RAST.CDS.993, Latilactobacillus_curvatus_ELA214059__testmultiplegenomes.RAST.CDS.995, Latilactobacillus_curvatus_ELA214059__testmultiplegenomes.RAST.CDS.135, Latilactobacillus_curvatus_ELA214059__testmultiplegenomes.RAST.CDS.515, Latilactobacillus_curvatus_ELA214059__testmultiplegenomes.RAST.CDS.988, Latilactobacillus_curvatus_ELA214059__testmultiplegenomes.RAST.CDS.1166, Latilactobacillus_curvatus_ELA214059__testmultiplegenomes.RAST.CDS.1624, Latilactobacillus_curvatus_ELA214059__testmultiplegenomes.RAST.CDS.97, Latilactobacillus_curvatus_ELA214059__testmultiplegenomes.RAST.CDS.642, Latilactobacillus_curvatus_ELA214059__testmultiplegenomes.RAST.CDS.1545, Latilactobacillus_curvatus_ELA214059__testmultiplegenomes.RAST.CDS.669, Latilactobacillus_curvatus_ELA214059__testmultiplegenomes.RAST.CDS.810, Latilactobacillus_curvatus_ELA214059__testmultiplegenomes.RAST.CDS.811, Latilactobacillus_curvatus_ELA214059__testmultiplegenomes.RAST.CDS.953, Latilactobacillus_curvatus_ELA214059__testmultiplegenomes.RAST.CDS.759, Latilactobacillus_curvatus_ELA214059__testmultiplegenomes.RAST.CDS.733, Latilactobacillus_curvatus_ELA214059__testmultiplegenomes.RAST.CDS.729, Latilactobacillus_curvatus_ELA214059__testmultiplegenomes.RAST.CDS.532, Latilactobacillus_curvatus_ELA214059__testmultiplegenomes.RAST.CDS.1097, Latilactobacillus_curvatus_ELA214059__testmultiplegenomes.RAST.CDS.1458, Latilactobacillus_curvatus_ELA214059__testmultiplegenomes.RAST.CDS.1378, Latilactobacillus_curvatus_ELA214059__testmultiplegenomes.RAST.CDS.1094, Latilactobacillus_curvatus_ELA214059__testmultiplegenomes.RAST.CDS.1456, Latilactobacillus_curvatus_ELA214059__testmultiplegenomes.RAST.CDS.1099, Latilactobacillus_curvatus_ELA214059__testmultiplegenomes.RAST.CDS.1098, Latilactobacillus_curvatus_ELA214059__testmultiplegenomes.RAST.CDS.1457, Latilactobacillus_curvatus_ELA214059__testmultiplegenomes.RAST.CDS.680, Latilactobacillus_curvatus_ELA214059__testmultiplegenomes.RAST.CDS.679, Latilactobacillus_curvatus_ELA214059__testmultiplegenomes.RAST.CDS.681, Latilactobacillus_curvatus_ELA214059__testmultiplegenomes.RAST.CDS.1091, Latilactobacillus_curvatus_ELA214059__testmultiplegenomes.RAST.CDS.1093, Latilactobacillus_curvatus_ELA214059__testmultiplegenomes.RAST.CDS.1092, Latilactobacillus_curvatus_ELA214059__testmultiplegenomes.RAST.CDS.147, Latilactobacillus_curvatus_ELA214059__testmultiplegenomes.RAST.CDS.96, Latilactobacillus_curvatus_ELA214059__testmultiplegenomes.RAST.CDS.1360, Latilactobacillus_curvatus_ELA214059__testmultiplegenomes.RAST.CDS.1616, Latilactobacillus_curvatus_ELA214059__testmultiplegenomes.RAST.CDS.442, Latilactobacillus_curvatus_ELA214059__testmultiplegenomes.RAST.CDS.1615, Latilactobacillus_curvatus_ELA214059__testmultiplegenomes.RAST.CDS.461, Latilactobacillus_curvatus_ELA214059__testmultiplegenomes.RAST.CDS.1597, Latilactobacillus_curvatus_ELA214059__testmultiplegenomes.RAST.CDS.661, Latilactobacillus_curvatus_ELA214059__testmultiplegenomes.RAST.CDS.1253, Latilactobacillus_curvatus_ELA214059__testmultiplegenomes.RAST.CDS.1192, Latilactobacillus_curvatus_ELA214059__testmultiplegenomes.RAST.CDS.1193, Latilactobacillus_curvatus_ELA214059__testmultiplegenomes.RAST.CDS.1196, Latilactobacillus_curvatus_ELA214059__testmultiplegenomes.RAST.CDS.1195, Latilactobacillus_curvatus_ELA214059__testmultiplegenomes.RAST.CDS.1699, Latilactobacillus_curvatus_ELA214059__testmultiplegenomes.RAST.CDS.714, Latilactobacillus_curvatus_ELA214059__testmultiplegenomes.RAST.CDS.1591, Latilactobacillus_curvatus_ELA214059__testmultiplegenomes.RAST.CDS.1194, Latilactobacillus_curvatus_ELA214059__testmultiplegenomes.RAST.CDS.467, Latilactobacillus_curvatus_ELA214059__testmultiplegenomes.RAST.CDS.466, Latilactobacillus_curvatus_ELA214059__testmultiplegenomes.RAST.CDS.469, Latilactobacillus_curvatus_ELA214059__testmultiplegenomes.RAST.CDS.468, Latilactobacillus_curvatus_ELA214059__testmultiplegenomes.RAST.CDS.384, Latilactobacillus_curvatus_ELA214059__testmultiplegenomes.RAST.CDS.1047, Latilactobacillus_curvatus_ELA214059__testmultiplegenomes.RAST.CDS.1046, Latilactobacillus_curvatus_ELA214059__testmultiplegenomes.RAST.CDS.1551, Latilactobacillus_curvatus_ELA214059__testmultiplegenomes.RAST.CDS.313, Latilactobacillus_curvatus_ELA214059__testmultiplegenomes.RAST.CDS.1015, Latilactobacillus_curvatus_ELA214059__testmultiplegenomes.RAST.CDS.94, Latilactobacillus_curvatus_ELA214059__testmultiplegenomes.RAST.CDS.114, Latilactobacillus_curvatus_ELA214059__testmultiplegenomes.RAST.CDS.112, Latilactobacillus_curvatus_ELA214059__testmultiplegenomes.RAST.CDS.113, Latilactobacillus_curvatus_ELA214059__testmultiplegenomes.RAST.CDS.1647, Latilactobacillus_curvatus_ELA214059__testmultiplegenomes.RAST.CDS.1618

Subsystem: Transport, extracellular